A KEGG organism pathway
Organism: Mesorhizobium mediterraneum (Prokaryotes > Bacteria > Alphaproteobacteria > Mesorhizobium)
Genes are placed on KEGG's reference pathway by orthology. The organism may not use every step.

[Reaction sequence 1]
Step 1: Sulfate => Adenylyl sulfate. ATP + Sulfate <=> Diphosphate + Adenylyl sulfate (R00529, EC 2.7.7.4). Catalysed by bifunctional enzyme CysN/CysC: cysN (LRP31_28640); sulfate adenylyltransferase subunit 2: cysD (LRP31_28645).
Step 2: Adenylyl sulfate => 3'-Phosphoadenylyl sulfate. ATP + Adenylyl sulfate <=> ADP + 3'-Phosphoadenylyl sulfate (R00509, EC 2.7.1.25). Catalysed by bifunctional enzyme CysN/CysC: cysN.
Step 3: 3'-Phosphoadenylyl sulfate => Sulfite. Thioredoxin + 3'-Phosphoadenylyl sulfate <=> Thioredoxin disulfide + Sulfite + Adenosine 3',5'-bisphosphate (R02021, EC 1.8.4.8). Catalysed by phosphoadenosine phosphosulfate reductase: LRP31_08705, LRP31_30445.
Step 4: Sulfite => Hydrogen sulfide. Hydrogen sulfide + 3 NADP+ + 3 H2O <=> Sulfite + 3 NADPH + 3 H+ (R00858, EC 1.8.1.2). Catalysed by sulfite reductase (NADPH) hemoprotein beta-component: LRP31_08700.

[Further reactions]
* Thiosulfate => Sulfate. Thiosulfate + 5 H2O + 8 Ferricytochrome c <=> 2 Sulfate + 8 Ferrocytochrome c + 10 H+ (R10151). Catalysed by L-cysteine S-thiosulfotransferase: soxA (LRP31_20865); L-cysteine S-thiosulfotransferase: soxX (LRP31_20850); sulfur-oxidizing protein SoxY: LRP31_13820, LRP31_20855; sulfur-oxidizing protein SoxZ: soxZ (LRP31_20860).
* Hydrogen sulfide => Sulfur. Hydrogen sulfide + 2 Ferricytochrome c <=> Sulfur + 2 Ferrocytochrome c + 2 H+ (R09499, EC 1.8.2.3). Catalysed by sulfide dehydrogenase [flavocytochrome c] flavoprotein chain: LRP31_20845; cytochrome subunit of sulfide dehydrogenase: LRP31_20840.
* Hydrogen sulfide => L-Cysteine. O-Acetyl-L-serine + Hydrogen sulfide <=> L-Cysteine + Acetate (R00897, EC 2.5.1.47). Catalysed by cysteine synthase: cysK (LRP31_03530), LRP31_03720, LRP31_22090.

Name of this pathway: Sulfur cycle - Mesorhizobium mediterraneum
KEGG pathway mmei01320
Class: Pathway map

[Modules complete in this genome]
* Cysteine biosynthesis, serine => cysteine (M00021)
* Sulfide oxidation, sulfide => sulfur (M00985)
